model_Lplantarum_sampler (BioSystemsUM/merlinv4_paper): Phenylpropanoid biosynthesis
Organism: Lactiplantibacillus plantarum WCFS1
14 reactions and 3 genes.

1. Sinapoyl aldehyde + NADP+ + H2O <=> Sinapate + NADPH + H+ (R07442__in), EC 1.2.1.68
   H2O + Sinapoyl aldehyde + NADP+ ⇌ Sinapate + H+ + NADPH  (inside)
   Genes: lp_0047

2. Sinapoyl aldehyde + NAD+ + H2O <=> Sinapate + NADH + H+ (R07441__in), EC 1.2.1.68
   H2O + Sinapoyl aldehyde + NAD+ ⇌ Sinapate + H+ + NADH  (inside)
   Genes: lp_0047

3. 4-Hydroxycinnamyl aldehyde + CoA + NADP+ <=> p-Coumaroyl-CoA + NADPH + H+ (R01615__in), EC 1.2.1.44
   NADP+ + 4-Hydroxycinnamyl aldehyde + CoA ⇌ H+ + NADPH + p-Coumaroyl-CoA  (inside)
   Genes: lp_3098

4. Caffeate <=> 3,4-Dihydroxystyrene + CO2 (R03367__in), EC 4.1.1.102
   Caffeate ⇌ CO2 + 3,4-Dihydroxystyrene  (inside)
   Genes: lp_3665

5. Cinnamaldehyde + CoA + NADP+ <=> Cinnamoyl-CoA + NADPH + H+ (R02506__in), EC 1.2.1.44
   NADP+ + Cinnamaldehyde + CoA ⇌ H+ + NADPH + Cinnamoyl-CoA  (inside)
   Genes: lp_3098

6. 2,4-Dihydroxycinnamoyl-CoA <=> Umbelliferone + CoA (R12310__in)
   2,4-Dihydroxycinnamoyl-CoA ⇌ Umbelliferone + CoA  (inside)

7. Coniferyl aldehyde + H2O + NAD+ <=> Ferulate + NADH + H+ (R05700__in), EC 1.2.1.68
   H2O + NAD+ + Coniferyl aldehyde ⇌ H+ + Ferulate + NADH  (inside)
   Genes: lp_0047

8. Coniferyl aldehyde + H2O + NADP+ <=> Ferulate + NADPH + H+ (R05701__in), EC 1.2.1.68
   H2O + NADP+ + Coniferyl aldehyde ⇌ H+ + Ferulate + NADPH  (inside)
   Genes: lp_0047

9. Coniferyl aldehyde + CoA + NADP+ <=> Feruloyl-CoA + NADPH + H+ (R02193__in), EC 1.2.1.44
   NADP+ + Coniferyl aldehyde + CoA ⇌ H+ + NADPH + Feruloyl-CoA  (inside)
   Genes: lp_3098

10. Caffeic aldehyde + CoA + NADP+ <=> Caffeoyl-CoA + NADPH + H+ (R01941__in), EC 1.2.1.44
   Caffeic aldehyde + NADP+ + CoA ⇌ H+ + Caffeoyl-CoA + NADPH  (inside)
   Genes: lp_3098

11. 4-Coumarate <=> 4-Hydroxystyrene + CO2 (R02952__in), EC 4.1.1.102
   4-Coumarate ⇌ 4-Hydroxystyrene + CO2  (inside)
   Genes: lp_3665

12. 5-Hydroxyferuloyl-CoA + NADPH + H+ <=> 5-Hydroxyconiferaldehyde + CoA + NADP+ (R06569__in), EC 1.2.1.44
   H+ + NADPH + 5-Hydroxyferuloyl-CoA ⇌ NADP+ + 5-Hydroxyconiferaldehyde + CoA  (inside)
   Genes: lp_3098

13. Sinapoyl aldehyde + CoA + NADP+ <=> Sinapoyl-CoA + NADPH + H+ (R02220__in), EC 1.2.1.44
   Sinapoyl aldehyde + NADP+ + CoA ⇌ H+ + NADPH + Sinapoyl-CoA  (inside)
   Genes: lp_3098

14. 6-Hydroxyferuloyl-CoA <=> Scopoletin + CoA (R11550__in)
   6-Hydroxyferuloyl-CoA ⇌ Scopoletin + CoA  (inside)